One subsystem of 1680.104 (emmamglass/ProbioticsAndWomensHealth), a genome-scale metabolic model of Bifidobacterium adolescentis: 6 reactions and 4 genes.
The model file names no subsystems; reactions are grouped by the subsystem or pathway that their identifiers have in BiGG, VMH, KEGG or MetaCyc, so a group may be only a fragment of its pathway.
Gene identifiers with a prefix, such as mtv:RVBD_0781, appear to be sequence matches in KEGG and can belong to other species.

1. 3,4-Dihydroxy-L-Phenylalanine:Oxygen 4,5-Oxidoreductase (Recyclizing), EC 1.13.11.-, 1.13.11.29
   L-Dopa + O2 → 4-(L-Alanin-3-yl)-2-hydroxy-cis,cis-muconate 6-semialdehyde + H+  (cytosol)
   Genes: mtv:RVBD_0781

2. 3-(4-Hydroxyphenyl)pyruvate keto-enol-isomerase, EC 5.3.2.1
   p-hydroxyphenylpyruvate → 4-Hydroxy-enol-phenylpyruvate  (cytosol)
   Genes: ncn:BZZ01_27075

3. 3,4-Dihydroxyphenylglycolaldehyde Reductase, EC 1.1.1.1
   3,4-Dihydroxymandelaldehyde + NADH + H+ ⇌ 3,4-Dihydroxyphenylethyleneglycol + NAD  (cytosol)
   Genes: bad:BAD_0319

4. 5-Oxopent-3-ene-1,2,5-tricarboxylate carboxy-lyase, EC 4.1.1.68
   5-Carboxy-2-oxohept-3-enedioate + H+ → 2-Hydroxyhepta-2,4-dienedioate + CO2  (cytosol)
   Genes: sti:Sthe_2803

5. rxn02885, EC 5.3.2.M1, 5.3.3.-
   2-Oxohept-3-enedioate ⇌ 2-Hydroxyhepta-2,4-dienedioate  (cytosol)
   Genes: sti:Sthe_2803

6. 4-Hydroxyphenylpyruvate:oxygen oxidoreductase (decarboxylating), EC 1.2.3.13
   2 p-hydroxyphenylpyruvate + O2 → 2 4-Hydroxyphenylacetate + 2 CO2  (cytosol)

Subsystem: Tyrosine metabolism